Path2Models BMID000000142310: Nitrotoluene degradation
Organism: Roseburia intestinalis XB6B4
1 reaction and 3 genes.
The model assigns no subsystems; reactions are grouped by the KEGG pathway of their KEGG reaction, so a group may be only a fragment of its pathway. Arrows are two-way because the pipeline did not curate directions.

1. R08034 (MNXR17778_i), EC 1.12.7.2, 1.12.99.6, 1.2.7.1, 1.2.7.4, 1.2.99.2, 2.1.1.245
   2,4-Diamino-6-nitrotoluene ⇌ 2,4-Diamino-6-hydroxylaminotoluene  (intracellular)
   Genes: RO1_00510 or RO1_00520 or RO1_14790

Genes: RO1_00510, RO1_00520, RO1_14790